Antarctobacter_heliothermus (AuReMe/HoloInteract): Arg/N-end rule pathway (eukaryotic)
Organism: Antarctobacter heliothermus
4 reactions and 2 genes.
The model file names no subsystems; reactions are grouped by the subsystem or pathway that their identifiers have in BiGG, VMH, KEGG or MetaCyc, so a group may be only a fragment of its pathway.

reaction | equation | compartment | EC | gene rule | PMID
RXN-17874 | an N-terminal-L-methionyl-L-cysteinyl-[protein] + H2O → an N-terminal L-cysteinyl-[protein] + L-methionine | cytosol | - | (BSI__Pflu_U_BE1__k141_153795_5) or (BSI__Pflu_U_BE1__k141_71010_6) | -
RXN-17881 | an N-terminal L-cysteinyl-[protein] + hydrogen peroxide → an N-terminal 3-sulfeno-L-alanyl-[protein] + H2O | cytosol | - | - | -
RXN-17882 | an N-terminal 3-sulfeno-L-alanyl-[protein] + hydrogen peroxide → an N-terminal 3-sulfino-L-alanyl-[protein] + H2O | cytosol | - | - | -
RXN-17883 | an N-terminal 3-sulfino-L-alanyl-[protein] + hydrogen peroxide → an N-terminal 3-sulfo-L-alanyl-[protein] + H2O + H+ | cytosol | - | - | -

Genes: BSI__Pflu_U_BE1__k141_153795_5, BSI__Pflu_U_BE1__k141_71010_6